pyridine nucleotide cycling (plants) in Klebsiella variicola
Subsystem of Klebsiella_variicola_Metacyc (JunGeng/Microbiota-D3), a genome-scale metabolic model of Klebsiella variicola. It holds 4 reactions and 5 genes.

1. nicotinamidase;nicotinamide amidase, EC 3.5.1.19
   nicotinamide + H2O → ammonium + nicotinate  (system)
   Genes: WP_012541727.1 or WP_012542094.1

2. nicotinate phosphoribosyltransferase;nicotinate phosphoribosyl transferase, EC 6.3.4.21
   ATP + nicotinate + 5-phospho-alpha-D-ribose 1-diphosphate + H2O → ADP + beta-nicotinate D-ribonucleotide + diphosphate + phosphate  (system)
   Genes: WP_040975169.1

3. nicotinate mononucleotide adenylyltransferase;nicotinate-mononucleotide adenylyltransferase;nicotinamide mononucleotide adenylyltransferase;nicotinate nucleotide adenylyltransferase, EC 2.7.7.18
   ATP + beta-nicotinate D-ribonucleotide + H+ → nicotinate adenine dinucleotide + diphosphate  (system)
   Genes: WP_072124952.1

4. glutamine-dependent NAD(+) synthetase;glutamine-dependent NAD synthase;NAD synthetase (glutamine dependent);NAD+ synthetase, glutamine dependent, EC 6.3.5.1
   ATP + nicotinate adenine dinucleotide + L-glutamine + H2O → AMP + L-glutamate + NAD+ + diphosphate + H+  (system)
   Genes: WP_008807746.1

Genes: WP_040975169.1, WP_012541727.1, WP_012542094.1, WP_072124952.1, WP_008807746.1